# Metabolic pathways - Acetoanaerobium sticklandii (part 4 of 5)
KEGG pathway cst01100
Organism: Acetoanaerobium sticklandii (Prokaryotes > Bacteria > Clostridia > Acetoanaerobium)
Projected from a reference pathway through KEGG orthologs, so not all of it need apply to this organism.

Further reactions
* Adenylated molybdopterin <=> Molybdoenzyme molybdenum cofactor. Adenylated molybdopterin + Molybdate <=> Molybdoenzyme molybdenum cofactor + AMP + H2O (R09735, EC 2.10.1.1). Catalysed by molybdopterin molybdotransferase: moeA (CLOST_0836).
* L-Serine <=> Pyruvate. L-Serine <=> Pyruvate + Ammonia (R00220, EC 4.3.1.17, 4.3.1.19). Catalysed by L-serine dehydratase: sdaAA (CLOST_1364), sdhB (CLOST_1365); threonine dehydratase: CLOST_0395.
* Decaprenol phosphate + UDP-N-acetyl-D-glucosamine <=> GlcNAc-pyrophosphoryldecaprenol. UDP-N-acetyl-D-glucosamine + Decaprenol phosphate <=> UMP + GlcNAc-pyrophosphoryldecaprenol (R12075, EC 2.7.8.35). Catalysed by UDP-GlcNAc:undecaprenyl-phosphate/decaprenyl-phosphate GlcNAc-1-phosphate transferase: tagO (CLOST_2126).
* GDP-4-dehydro-6-deoxy-D-mannose <=> GDP-4-amino-4,6-dideoxy-alpha-D-mannose. GDP-4-amino-4,6-dideoxy-alpha-D-mannose + 2-Oxoglutarate <=> GDP-4-dehydro-6-deoxy-D-mannose + L-Glutamate (R10460, EC 2.6.1.102). Catalysed by perosamine synthetase: CLOST_0364, CLOST_2341.
* S-Adenosyl-L-methionine <=> S-Adenosyl-L-homocysteine. S-Adenosyl-L-methionine + DNA cytosine <=> S-Adenosyl-L-homocysteine + 5-Methylcytosine in DNA (R04858, EC 2.1.1.37). Catalysed by DNA (cytosine-5)-methyltransferase 1: CLOST_0308, CLOST_0310, CLOST_0811, CLOST_1542.
* UMP <=> UDP. ATP + UMP <=> ADP + UDP (R00158, EC 2.7.4.22). Catalysed by uridylate kinase: pyrH (CLOST_1703).
* 1D-myo-Inositol 3-phosphate <=> myo-Inositol. 1D-myo-Inositol 3-phosphate + H2O <=> myo-Inositol + Orthophosphate (R01187, EC 3.1.3.25). Catalysed by myo-inositol-1(or 4)-monophosphatase: CLOST_1087.
* (S)-1-Pyrroline-5-carboxylate <=> L-Proline. L-Proline + NADP+ <=> (S)-1-Pyrroline-5-carboxylate + NADPH + H+ (R01251, EC 1.5.1.2). Catalysed by pyrroline-5-carboxylate reductase: proC (CLOST_1972).
* Sulfite <=> Hydrogen sulfide. Hydrogen sulfide + 3 NADP+ + 3 H2O <=> Sulfite + 3 NADPH + 3 H+ (R00858, EC 1.8.1.2). Catalysed by anaerobic sulfite reductase subunit C: asrC (CLOST_2027); anaerobic sulfite reductase subunit A: asrA (CLOST_2029); anaerobic sulfite reductase subunit B: asrB (CLOST_2028).
* alpha-D-Galactose 1-phosphate + UDP-glucose <=> UDP-alpha-D-galactose + D-Glucose 1-phosphate. UDP-glucose + alpha-D-Galactose 1-phosphate <=> D-Glucose 1-phosphate + UDP-alpha-D-galactose (R00955, EC 2.7.7.12). Catalysed by UDPglucose--hexose-1-phosphate uridylyltransferase: CLOST_0578.
* 1-Acyl-sn-glycerol 3-phosphate <=> Phosphatidate. Phosphatidate + CoA <=> 1-Acyl-sn-glycerol 3-phosphate + Acyl-CoA (R02241, EC 2.3.1.51). Catalysed by 1-acyl-sn-glycerol-3-phosphate acyltransferase: CLOST_1467.
* (S)-1-Pyrroline-5-carboxylate <=> L-Proline. L-Proline + NAD+ <=> (S)-1-Pyrroline-5-carboxylate + NADH + H+ (R01248, EC 1.5.1.2). Catalysed by pyrroline-5-carboxylate reductase: proC.
* 3-Phospho-D-glycerate <=> 3-Phosphonooxypyruvate. 3-Phospho-D-glycerate + NAD+ <=> 3-Phosphonooxypyruvate + NADH + H+ (R01513, EC 1.1.1.95). Catalysed by D-3-phosphoglycerate dehydrogenase / 2-oxoglutarate reductase: CLOST_1813.
* alpha-D-Glucose 6-phosphate <=> D-Glucose 1-phosphate. D-Glucose 1-phosphate <=> alpha-D-Glucose 6-phosphate (R00959, EC 5.4.2.2). Catalysed by phosphoglucomutase: CLOST_1665.
* Phosphatidate <=> CDP-diacylglycerol. CTP + Phosphatidate <=> Diphosphate + CDP-diacylglycerol (R01799, EC 2.7.7.41). Catalysed by phosphatidate cytidylyltransferase: cdsA (CLOST_1699).
* L-Ornithine <=> D-Ornithine (R00672, EC 5.1.1.12). Catalysed by ornithine racemase: CLOST_0045, orr (CLOST_1288).
* L-Arogenate <=> L-Phenylalanine. L-Arogenate <=> L-Phenylalanine + H2O + CO2 (R00691, EC 4.2.1.51). Catalysed by chorismate mutase / prephenate dehydratase: pheA.
* CO <=> Acetyl-CoA. Acetyl-CoA + Tetrahydrosarcinapterin <=> CoA + 5-Methyl-H4SPT + CO (R10219). Catalysed by acetyl-CoA decarbonylase/synthase, CODH/ACS complex subunit delta: Corrinoid/iron-sulfur protein; acetyl-CoA decarbonylase/synthase, CODH/ACS complex subunit gamma: Corrinoid-iron-sulfur protein.
* UDP-N-acetyl-alpha-D-glucosamine <=> UDP-N-acetyl-D-mannosamine (R00420, EC 5.1.3.14). Catalysed by UDP-N-acetylglucosamine 2-epimerase (non-hydrolysing): rffE (CLOST_2125).
* Ubiquinone + NADH + H+ => Ubiquinol + NAD+. Ubiquinone + NADH + H+ + 4 H+ <=> Ubiquinol + NAD+ + 4 H+ (R11945, EC 7.1.1.2). Catalysed by NADH-quinone oxidoreductase subunit E: hymA (CLOST_0909), nuoE (CLOST_2296); NADH-quinone oxidoreductase subunit F: hymB (CLOST_0908), CLOST_2295; NADH-quinone oxidoreductase subunit G: hymC (CLOST_0907).
* D-Ribose 5-phosphate <=> 5-Phospho-alpha-D-ribose 1-diphosphate. ATP + D-Ribose 5-phosphate <=> AMP + 5-Phospho-alpha-D-ribose 1-diphosphate (R01049, EC 2.7.6.1). Catalysed by ribose-phosphate pyrophosphokinase: prsA (CLOST_0473), CLOST_2483.
* D-Ribose 5-phosphate + D-Glyceraldehyde 3-phosphate + L-Glutamine <=> Pyridoxal phosphate. D-Ribose 5-phosphate + D-Glyceraldehyde 3-phosphate + L-Glutamine <=> Pyridoxal phosphate + L-Glutamate + 3 H2O + Orthophosphate (R10089, EC 4.3.3.6). Catalysed by pyridoxal 5'-phosphate synthase pdxS subunit: pdxS (CLOST_0101); pyridoxal 5'-phosphate synthase pdxT subunit: pdxT (CLOST_0100).
* 2-Oxoadipate <=> Glutaryl-CoA. 2-Oxoadipate + CoA + NAD+ <=> Glutaryl-CoA + CO2 + NADH + H+ (R01933, EC 1.2.1.-). Catalysed by dihydrolipoyl dehydrogenase: CLOST_0380, acoL.
* Malonyl-[acyl-carrier protein] + Hexadecanoyl-[acp] <=> 3-Oxostearoyl-[acp]. Hexadecanoyl-[acp] + Malonyl-[acyl-carrier protein] <=> 3-Oxostearoyl-[acp] + Acyl-carrier protein + CO2 (R07762, EC 2.3.1.179). Catalysed by 3-oxoacyl-[acyl-carrier-protein] synthase II: fabF.
* 3-Oxostearoyl-[acp] <=> (3R)-3-Hydroxyoctadecanoyl-[acyl-carrier protein]. 3-Oxostearoyl-[acp] + NADPH + H+ <=> (3R)-3-Hydroxyoctadecanoyl-[acyl-carrier protein] + NADP+ (R07763, EC 1.1.1.100). Catalysed by 3-oxoacyl-[acyl-carrier protein] reductase: fabG.
* (3R)-3-Hydroxyoctadecanoyl-[acyl-carrier protein] <=> (2E)-Octadecenoyl-[acp]. (3R)-3-Hydroxyoctadecanoyl-[acyl-carrier protein] <=> (2E)-Octadecenoyl-[acp] + H2O (R07764, EC 2.3.1.-, 4.2.1.-). Catalysed by 3-hydroxyacyl-[acyl-carrier-protein] dehydratase: fabZ.
* (2E)-Octadecenoyl-[acp] <=> Octadecanoyl-[acyl-carrier protein]. (2E)-Octadecenoyl-[acp] + NADH + H+ <=> Octadecanoyl-[acyl-carrier protein] + NAD+ (R07765, EC 1.3.1.9). Catalysed by enoyl-[acyl-carrier protein] reductase II: CLOST_0896.
* Octanoic acid <=> [Lipoyl-carrier protein E2]-N6-octanoyl-L-lysine. ATP + Octanoic acid + Lipoyl-carrier protein E2 <=> [Lipoyl-carrier protein E2]-N6-octanoyl-L-lysine + AMP + Diphosphate (R12429, EC 6.3.1.20). Catalysed by lipoate---protein ligase: yhfJ (CLOST_2072), yhfJ (CLOST_2087).
* CoA <=> Acyl-carrier protein. CoA + Apo-[acyl-carrier protein] <=> Adenosine 3',5'-bisphosphate + Acyl-carrier protein (R01625, EC 2.7.8.7). Catalysed by holo-[acyl-carrier protein] synthase: acpS (CLOST_2113).
* Butanoyl-CoA <=> Acetoacetyl-CoA. Butanoyl-CoA + Acetoacetate <=> Butanoic acid + Acetoacetyl-CoA (R01365, EC 2.8.3.9). Catalysed by acetate CoA/acetoacetate CoA-transferase alpha subunit: atoD (CLOST_1123); acetate CoA/acetoacetate CoA-transferase beta subunit: atoA (CLOST_1124).
* Acetoacetyl-CoA <=> Acetoacetate. Acetoacetyl-CoA + Acetate <=> Acetoacetate + Acetyl-CoA (R01359, EC 2.8.3.8). Catalysed by acetate CoA/acetoacetate CoA-transferase alpha subunit: atoD; acetate CoA/acetoacetate CoA-transferase beta subunit: atoA.
* Acetoacetyl-CoA <=> (S)-3-Hydroxybutanoyl-CoA. (S)-3-Hydroxybutanoyl-CoA + NADP+ <=> Acetoacetyl-CoA + NADPH + H+ (R01976, EC 1.1.1.157). Catalysed by 3-hydroxybutyryl-CoA dehydrogenase: CLOST_0196, CLOST_1133.
* Propanoyl-CoA <=> Propanoyl phosphate. Propanoyl-CoA + Orthophosphate <=> Propanoyl phosphate + CoA (R00921, EC 2.3.1.8). Catalysed by putative phosphotransacetylase: CLOST_1915.
* L-Glutamate <=> L-Glutamine. L-Glutamine + H2O <=> L-Glutamate + Ammonia (R00256, EC 3.5.1.2, 6.3.5.5). Catalysed by glutaminase: glsA (CLOST_1823); carbamoyl-phosphate synthase large subunit: carB; carbamoyl-phosphate synthase small subunit: carA.
* L-Glutamate <=> D-Glutamate (R00260, EC 5.1.1.3). Catalysed by glutamate racemase: yrpC (CLOST_2401).
* (4R)-4-Hydroxy-2-oxoglutarate <=> L-erythro-4-Hydroxyglutamate. L-erythro-4-Hydroxyglutamate + 2-Oxoglutarate <=> (4R)-4-Hydroxy-2-oxoglutarate + L-Glutamate (R05052, EC 2.6.1.1). Catalysed by aspartate aminotransferase: CLOST_0954, CLOST_1222, CLOST_1239; aspartate aminotransferase: yhdR.
* Pyridoxine <=> Pyridoxine phosphate. ATP + Pyridoxine <=> ADP + Pyridoxine phosphate (R01909, EC 2.7.1.35). Catalysed by pyridoxine kinase: CLOST_2409.
* Glycine <=> L-2-Amino-3-oxobutanoic acid. Acetyl-CoA + Glycine <=> CoA + L-2-Amino-3-oxobutanoic acid (R00371, EC 2.3.1.29). Catalysed by glycine C-acetyltransferase: kbl (CLOST_1620).
* Glycine <=> L-Threonine. L-Threonine <=> Glycine + Acetaldehyde (R00751, EC 4.1.2.48). Catalysed by threonine aldolase: ltaE (CLOST_0572).
* Ammonia <=> Hydroxylamine. Ammonia + NAD+ + H2O <=> Hydroxylamine + NADH + H+ (R00143, EC 1.7.99.1). Catalysed by hydroxylamine reductase: hcp (CLOST_0231).
* Ammonia <=> Carbamoyl phosphate. ATP + Ammonia + HCO3- <=> ADP + Carbamoyl phosphate + H2O (R00150, EC 2.7.2.2). Catalysed by carbamate kinase: arcC (CLOST_0928).
* L-Aspartate <=> D-Aspartate (R00491, EC 5.1.1.13). Catalysed by aspartate racemase: CLOST_1591.
* alpha-D-Ribose 1-methylphosphonate 5-triphosphate <=> alpha-D-Ribose 1-methylphosphonate 5-phosphate. alpha-D-Ribose 1-methylphosphonate 5-triphosphate + H2O <=> alpha-D-Ribose 1-methylphosphonate 5-phosphate + Diphosphate (R10186, EC 3.6.1.63). Catalysed by alpha-D-ribose 1-methylphosphonate 5-triphosphate diphosphatase: CLOST_0289.
* Pyruvate <=> Acetyl-CoA. Acetyl-CoA + Formate <=> CoA + Pyruvate (R00212, EC 2.3.1.54). Catalysed by formate C-acetyltransferase: pflB (CLOST_2391).
* L-Cysteate <=> 3-Sulfopyruvate. L-Cysteate + 2-Oxoglutarate <=> 3-Sulfopyruvate + L-Glutamate (R02433, EC 2.6.1.1). Catalysed by aspartate aminotransferase: CLOST_0954, CLOST_1222, CLOST_1239; aspartate aminotransferase: yhdR.
* D-Alanine <=> D-Alanyl-D-alanine. ATP + 2 D-Alanine <=> ADP + Orthophosphate + D-Alanyl-D-alanine (R01150, EC 6.3.2.4). Catalysed by D-alanine-D-alanine ligase: ddlA (CLOST_0933).
* Pyruvate <=> Mercaptopyruvate. Mercaptopyruvate + Thioredoxin <=> Hydrogen sulfide + Pyruvate + Thioredoxin disulfide (R03105, EC 2.8.1.2). Catalysed by thiosulfate/3-mercaptopyruvate sulfurtransferase: CLOST_1459.
* D-Cysteine <=> Pyruvate. D-Cysteine + H2O <=> Hydrogen sulfide + Ammonia + Pyruvate (R01874, EC 4.4.1.15). Catalysed by D-cysteine desulfhydrase: CLOST_1978.
* 3-Sulfinylpyruvate <=> 3-Sulfino-L-alanine. 3-Sulfino-L-alanine + 2-Oxoglutarate <=> 3-Sulfinylpyruvate + L-Glutamate (R02619, EC 2.6.1.1). Catalysed by aspartate aminotransferase: CLOST_0954, CLOST_1222, CLOST_1239; aspartate aminotransferase: yhdR.
* L-Cysteine + [Enzyme]-cysteine <=> [Enzyme]-S-sulfanylcysteine. [Enzyme]-cysteine + L-Cysteine <=> [Enzyme]-S-sulfanylcysteine + L-Alanine (R07460, EC 2.8.1.7). Catalysed by cysteine desulfurase: iscS (CLOST_1445), iscS (CLOST_1494).
* Mercaptopyruvate <=> L-Cysteine. L-Cysteine + 2-Oxoglutarate <=> Mercaptopyruvate + Glutamate (R00896, EC 2.6.1.1). Catalysed by aspartate aminotransferase: CLOST_0954, CLOST_1222, CLOST_1239; aspartate aminotransferase: yhdR.
* Phosphoenolpyruvate <=> Pyruvate. Nucleoside triphosphate + Pyruvate <=> NDP + Phosphoenolpyruvate (R02320, EC 2.7.1.40). Catalysed by pyruvate kinase: pykF.
* Oxaloacetate <=> L-Aspartate. L-Aspartate + H2O + Oxygen <=> Oxaloacetate + Ammonia + Hydrogen peroxide (R00357, EC 1.4.3.16). Catalysed by L-aspartate oxidase: nadB.
* Oxaloacetate <=> Pyruvate. Oxaloacetate + 2 Sodium cation <=> Pyruvate + CO2 + 2 Sodium cation (R12212, EC 7.2.4.2). Catalysed by oxaloacetate decarboxylase (Na+ extruding) subunit alpha: CLOST_1475; carboxybiotin decarboxylase: oadB (CLOST_0945).
* L-Threonine <=> L-Threonine O-3-phosphate. L-Threonine + ATP <=> L-Threonine O-3-phosphate + ADP (R06531, EC 2.7.1.177). Catalysed by L-threonine kinase: pduX (CLOST_0986).
* L-Threonine O-3-phosphate <=> D-1-Aminopropan-2-ol O-phosphate. L-Threonine O-3-phosphate <=> D-1-Aminopropan-2-ol O-phosphate + CO2 (R06530, EC 4.1.1.81). Catalysed by threonine-phosphate decarboxylase: cobD (CLOST_0985), hisC (CLOST_1921).
* 2-Oxoglutarate <=> Succinyl-CoA. 2-Oxoglutarate + CoA + NAD+ <=> Succinyl-CoA + CO2 + NADH + H+ (R08549, EC 1.2.1.105). Catalysed by dihydrolipoyl dehydrogenase: CLOST_0380, acoL.
* D-Glutamate <=> D-Glutamine. D-Glutamine + H2O <=> D-Glutamate + Ammonia (R01579, EC 3.5.1.2). Catalysed by glutaminase: glsA.
* 2-Methylpropanoyl-CoA <=> 2-Methylprop-2-enoyl-CoA. 2-Methylpropanoyl-CoA + Acceptor <=> 2-Methylprop-2-enoyl-CoA + Reduced acceptor (R02661, EC 1.3.8.1). Catalysed by butyryl-CoA dehydrogenase: CLOST_1135.
* (S)-4-Hydroxymandelate <=> 4-Hydroxyphenylglyoxylate. (S)-4-Hydroxymandelate + Oxygen <=> 4-Hydroxyphenylglyoxylate + Hydrogen peroxide (R06633, EC 1.1.3.46). Catalysed by 4-hydroxymandelate oxidase: CLOST_1147.
* Dihydrokaempferol <=> Maesopsin (R13084). Catalysed by chalcone isomerase: CLOST_0202.
* Taxifolin <=> Quercetin. Quercetin <=> Taxifolin (R13067). Catalysed by flavone/flavonol reductase: CLOST_0201.
* Taxifolin <=> Alphitonin (R13083). Catalysed by chalcone isomerase: CLOST_0202.
* Glycerone phosphate <=> Methylglyoxal. Glycerone phosphate <=> Methylglyoxal + Orthophosphate (R01016, EC 4.2.3.3). Catalysed by methylglyoxal synthase: mgsA (CLOST_1386).
* D-Fructose 6-phosphate <=> D-Fructose 1,6-bisphosphate. Diphosphate + D-Fructose 6-phosphate <=> Orthophosphate + D-Fructose 1,6-bisphosphate (R00764, EC 2.7.1.90). Catalysed by ATP-dependent phosphofructokinase / diphosphate-dependent phosphofructokinase: CLOST_0922.
* GTP <=> Guanosine 3'-diphosphate 5'-triphosphate. ATP + GTP <=> AMP + Guanosine 3'-diphosphate 5'-triphosphate (R00429, EC 2.7.6.5). Catalysed by GTP diphosphokinase / guanosine-3',5'-bis(diphosphate) 3'-diphosphatase: relA (CLOST_1305); GTP pyrophosphokinase: CLOST_0722, CLOST_0920.
* Guanosine 3'-diphosphate 5'-triphosphate <=> Guanosine 3',5'-bis(diphosphate). Guanosine 3'-diphosphate 5'-triphosphate + H2O <=> Guanosine 3',5'-bis(diphosphate) + Orthophosphate (R03409, EC 3.6.1.11, 3.6.1.40). Catalysed by exopolyphosphatase / guanosine-5'-triphosphate,3'-diphosphate pyrophosphatase: CLOST_0345, CLOST_0904, ppx (CLOST_0905).
* Guanosine 3',5'-bis(diphosphate) <=> GDP. Guanosine 3',5'-bis(diphosphate) + H2O <=> GDP + Diphosphate (R00336, EC 3.1.7.2). Catalysed by GTP diphosphokinase / guanosine-3',5'-bis(diphosphate) 3'-diphosphatase: relA.
* GDP <=> GTP. GTP + Pyruvate <=> GDP + Phosphoenolpyruvate (R00430, EC 2.7.1.40). Catalysed by pyruvate kinase: pykF.
* Guanine <=> GMP. GMP + Diphosphate <=> Guanine + 5-Phospho-alpha-D-ribose 1-diphosphate (R01229, EC 2.4.2.8). Catalysed by hypoxanthine phosphoribosyltransferase: hpt (CLOST_0628), hpt (CLOST_1919).
* Xanthine <=> Xanthosine 5'-phosphate. Xanthosine 5'-phosphate + Diphosphate <=> Xanthine + 5-Phospho-alpha-D-ribose 1-diphosphate (R02142, EC 2.4.2.8). Catalysed by hypoxanthine phosphoribosyltransferase: hpt.
* Xanthosine 5'-phosphate <=> Xanthosine. Xanthosine 5'-phosphate + H2O <=> Xanthosine + Orthophosphate (R02719, EC 3.1.3.5). Catalysed by 5'/3'-nucleotidase: SurE; 5'-nucleotidase / UDP-sugar diphosphatase: CLOST_0281.
* Xanthosine <=> Xanthine. Xanthosine + Orthophosphate <=> Xanthine + alpha-D-Ribose 1-phosphate (R02297, EC 2.4.2.1). Catalysed by purine-nucleoside phosphorylase: deoD.
* Deoxyguanosine <=> dGMP. dGMP + H2O <=> Deoxyguanosine + Orthophosphate (R01968, EC 3.1.3.5). Catalysed by 5'/3'-nucleotidase: SurE; 5'-nucleotidase / UDP-sugar diphosphatase: CLOST_0281.
* Deoxyguanosine <=> Guanine. Deoxyguanosine + Orthophosphate <=> Guanine + 2-Deoxy-D-ribose 1-phosphate (R01969, EC 2.4.2.1). Catalysed by purine-nucleoside phosphorylase: deoD.
* GTP <=> dGTP. GTP + Formate <=> dGTP + CO2 + H2O (R11633, EC 1.1.98.6). Catalysed by ribonucleoside-triphosphate reductase (formate): CLOST_0956.
* Dihydrofolate <=> Folate. Dihydrofolate + NAD+ <=> Folate + NADH + H+ (R02235, EC 1.5.1.3). Catalysed by dihydrofolate reductase: CLOST_2476.
* Folate <=> Tetrahydrofolate. Tetrahydrofolate + 2 NAD+ <=> Folate + 2 NADH + 2 H+ (R00937, EC 1.5.1.3). Catalysed by dihydrofolate reductase: CLOST_2476.
* Tetrahydrofolate <=> Folinic acid. Folinic acid + L-Glutamate <=> Tetrahydrofolate + N-Formyl-L-glutamate (R03189, EC 2.1.2.5). Catalysed by glutamate formiminotransferase / 5-formyltetrahydrofolate cyclo-ligase: CLOST_1282.
* Folinic acid <=> 5,10-Methenyltetrahydrofolate. ATP + Folinic acid + H+ <=> ADP + Orthophosphate + 5,10-Methenyltetrahydrofolate (R02301, EC 6.3.3.2). Catalysed by glutamate formiminotransferase / 5-formyltetrahydrofolate cyclo-ligase: CLOST_1282; 5-formyltetrahydrofolate cyclo-ligase: CLOST_2089.
* Tetrahydrofolate <=> 10-Formyltetrahydrofolate. L-Methionyl-tRNA + 10-Formyltetrahydrofolate <=> Tetrahydrofolate + N-Formylmethionyl-tRNA (R03940, EC 2.1.2.9). Catalysed by methionyl-tRNA formyltransferase: fmt (CLOST_1855).
* Tetrahydrofolate <=> 5,10-Methenyltetrahydrofolate. 5'-Phosphoribosylglycinamide + 5,10-Methenyltetrahydrofolate + H2O <=> 5'-Phosphoribosyl-N-formylglycinamide + Tetrahydrofolate (R04326, EC 2.1.2.2). Catalysed by phosphoribosylglycinamide formyltransferase 1: purN.
* Folate <=> Tetrahydrofolate. Tetrahydrofolate + 2 NADP+ <=> Folate + 2 NADPH + 2 H+ (R00940, EC 1.5.1.3). Catalysed by dihydrofolate reductase: CLOST_2476.
* Dihydrofolate <=> Folate. Dihydrofolate + NADP+ <=> Folate + NADPH + H+ (R02236, EC 1.5.1.3). Catalysed by dihydrofolate reductase: CLOST_2476.
* L-Methionine <=> Methanethiol. O-Acetyl-L-homoserine + Methanethiol <=> L-Methionine + Acetate (R00651, EC 2.5.1.49). Catalysed by O-acetylhomoserine (thiol)-lyase: CLOST_2149.
* Thiosulfate <=> Sulfite. Thiosulfate + Cyanide ion <=> Sulfite + Thiocyanate (R01931, EC 2.8.1.1). Catalysed by thiosulfate/3-mercaptopyruvate sulfurtransferase: CLOST_1459.
* Adenosine <=> Adenine. Adenosine + Orthophosphate <=> Adenine + alpha-D-Ribose 1-phosphate (R01561, EC 2.4.2.1). Catalysed by purine-nucleoside phosphorylase: deoD; purine-nucleoside/S-methyl-5'-thioadenosine phosphorylase / adenosine deaminase: CLOST_1959.
* AMP <=> Adenine. AMP + Diphosphate <=> Adenine + 5-Phospho-alpha-D-ribose 1-diphosphate (R00190, EC 2.4.2.7). Catalysed by adenine phosphoribosyltransferase: apt (CLOST_1306).
* dATP <=> dADP. dATP + Pyruvate <=> dADP + Phosphoenolpyruvate (R01138, EC 2.7.1.40). Catalysed by pyruvate kinase: pykF.
* dADP <=> dAMP. ATP + dAMP <=> ADP + dADP (R01547, EC 2.7.4.3). Catalysed by adenylate kinase: adk.
* dAMP <=> Deoxyadenosine. dAMP + H2O <=> Deoxyadenosine + Orthophosphate (R02088, EC 3.1.3.5). Catalysed by 5'/3'-nucleotidase: SurE; 5'-nucleotidase / UDP-sugar diphosphatase: CLOST_0281.
* Deoxyadenosine <=> Adenine. Deoxyadenosine + Orthophosphate <=> Adenine + 2-Deoxy-D-ribose 1-phosphate (R02557, EC 2.4.2.1). Catalysed by purine-nucleoside phosphorylase: deoD.
* ATP <=> dATP. ATP + Formate <=> dATP + CO2 + H2O (R11634, EC 1.1.98.6). Catalysed by ribonucleoside-triphosphate reductase (formate): CLOST_0956.
* Sulfite <=> Hydrogen sulfide. Sulfite + 3 NADH + 3 H+ <=> Hydrogen sulfide + 3 NAD+ + 3 H2O (R10146). Catalysed by anaerobic sulfite reductase subunit C: asrC; anaerobic sulfite reductase subunit A: asrA; anaerobic sulfite reductase subunit B: asrB.
* L-Methionine <=> Methanethiol. L-Methionine + H2O <=> Methanethiol + Ammonia + 2-Oxobutanoate (R00654, EC 4.4.1.11). Catalysed by methionine-gamma-lyase: megL (CLOST_2039).
* Cob(I)yrinate a,c diamide <=> Adenosyl cobyrinate a,c diamide. Cob(I)yrinate a,c diamide + ATP <=> Adenosyl cobyrinate a,c diamide + Triphosphate (R05220, EC 2.5.1.17). Catalysed by cob(I)alamin adenosyltransferase: CLOST_1920; cob(I)alamin adenosyltransferase: CLOST_0976.
* 1-(5'-Phosphoribosyl)-5-amino-4-imidazolecarboxamide <=> 5-Amino-4-imidazolecarboxyamide. 1-(5'-Phosphoribosyl)-5-amino-4-imidazolecarboxamide + Diphosphate <=> 5-Amino-4-imidazolecarboxyamide + 5-Phospho-alpha-D-ribose 1-diphosphate (R04378, EC 2.4.2.7). Catalysed by adenine phosphoribosyltransferase: apt.
* Hypoxanthine <=> Adenine. Adenine + H2O <=> Hypoxanthine + Ammonia (R01244, EC 3.5.4.2). Catalysed by adenine deaminase: adeC (CLOST_1007).
* Hypoxanthine <=> Deoxyinosine. Deoxyinosine + Orthophosphate <=> Hypoxanthine + 2-Deoxy-D-ribose 1-phosphate (R02748, EC 2.4.2.1). Catalysed by purine-nucleoside phosphorylase: deoD.
* IMP <=> Hypoxanthine. IMP + Diphosphate <=> Hypoxanthine + 5-Phospho-alpha-D-ribose 1-diphosphate (R01132, EC 2.4.2.8). Catalysed by hypoxanthine phosphoribosyltransferase: hpt.
* Dimethylallyl diphosphate <=> tRNA containing 6-isopentenyladenosine. Dimethylallyl diphosphate + tRNA adenine <=> Diphosphate + tRNA containing 6-isopentenyladenosine (R01122, EC 2.5.1.75). Catalysed by tRNA dimethylallyltransferase: miaA (CLOST_1230).
* 2-Oxobutanoate <=> Propanoyl-CoA. 2 Oxidized ferredoxin + 2-Oxobutanoate + CoA <=> 2 Reduced ferredoxin + Propanoyl-CoA + CO2 + 2 H+ (R01199, EC 1.2.7.1). Catalysed by pyruvate ferredoxin oxidoreductase delta subunit: CLOST_0754; pyruvate ferredoxin oxidoreductase gamma subunit: porC.
* 2-Oxobutanoate <=> Propanoyl-CoA. 2-Oxobutanoate + CoA <=> Propanoyl-CoA + Formate (R06987, EC 2.3.1.54). Catalysed by formate C-acetyltransferase: pflB.
* D-Fructose 1-phosphate <=> Glycerone phosphate. D-Fructose 1-phosphate <=> Glycerone phosphate + D-Glyceraldehyde (R02568, EC 4.1.2.13). Catalysed by fructose-bisphosphate aldolase, class II: gatY.
* beta-D-Glucose <=> beta-D-Glucose 6-phosphate. ATP + beta-D-Glucose <=> ADP + beta-D-Glucose 6-phosphate (R01600, EC 2.7.1.2). Catalysed by glucokinase: glcK.
* CTP <=> CMP. CTP + H2O <=> CMP + Diphosphate (R00515, EC 3.6.1.-). Catalysed by nucleoside triphosphate pyrophosphatase: yhdE (CLOST_1396).
* CMP <=> Cytidine. CMP + H2O <=> Cytidine + Orthophosphate (R00511, EC 3.1.3.5). Catalysed by 5'/3'-nucleotidase: SurE; 5'-nucleotidase / UDP-sugar diphosphatase: CLOST_0281.
* Cytidine <=> Uridine. Cytidine + H2O <=> Uridine + Ammonia (R01878, EC 3.5.4.5). Catalysed by cytidine deaminase: cdd (CLOST_1775).
* Uracil <=> Pseudouridine 5'-phosphate. Uracil + D-Ribose 5-phosphate <=> Pseudouridine 5'-phosphate + H2O (R01055, EC 4.2.1.70). Catalysed by pseudouridylate synthase: CLOST_0923, CLOST_1983.
* Cytidine <=> Cytosine. Cytidine + Orthophosphate <=> Cytosine + alpha-D-Ribose 1-phosphate (R02296, EC 2.4.2.2). Catalysed by pyrimidine-nucleoside phosphorylase: deoA.
* CMP <=> Cytidine. ATP + Cytidine <=> ADP + CMP (R00513, EC 2.7.1.48). Catalysed by uridine kinase: CLOST_1095, udk (CLOST_1608).
* CMP <=> Cytidine. UTP + Cytidine <=> UDP + CMP (R00516). Catalysed by uridine kinase: CLOST_1095, udk.
* CMP <=> Cytidine. GTP + Cytidine <=> GDP + CMP (R00517, EC 2.7.1.48). Catalysed by uridine kinase: CLOST_1095, udk.
* CMP <=> Cytidine. dATP + Cytidine <=> dADP + CMP (R01548). Catalysed by uridine kinase: CLOST_1095, udk.
* CMP <=> Cytidine. dGTP + Cytidine <=> dGDP + CMP (R02091). Catalysed by uridine kinase: CLOST_1095, udk.
* CMP <=> Cytidine. dCTP + Cytidine <=> dCDP + CMP (R02371). Catalysed by uridine kinase: CLOST_1095, udk.
* CMP <=> Cytidine. dUTP + Cytidine <=> dUDP + CMP (R02372). Catalysed by uridine kinase: CLOST_1095, udk.
* CDP <=> CMP. ATP + CMP <=> ADP + CDP (R00512, EC 2.7.4.25). Catalysed by CMP/dCMP kinase: cmk (CLOST_1468).
* dUDP <=> dUMP. ATP + dUMP <=> ADP + dUDP (R02098, EC 2.7.4.9). Catalysed by dTMP kinase: CLOST_2147.
* dUMP <=> dCMP. dCMP + H2O <=> dUMP + Ammonia (R01663, EC 3.5.4.12). Catalysed by dCMP deaminase: CLOST_2127.
* dUTP <=> UTP. UTP + Formate <=> dUTP + CO2 + H2O (R11635, EC 1.1.98.6). Catalysed by ribonucleoside-triphosphate reductase (formate): CLOST_0956.
* CTP <=> dCTP. CTP + Formate <=> dCTP + CO2 + H2O (R11636, EC 1.1.98.6). Catalysed by ribonucleoside-triphosphate reductase (formate): CLOST_0956.
* L-Lysine <=> (3S)-3,6-Diaminohexanoate (R00461, EC 5.4.3.2). Catalysed by lysine 2,3-aminomutase: kamA (CLOST_1382).
* (3S)-3,6-Diaminohexanoate <=> (3S,5S)-3,5-Diaminohexanoate (R03275, EC 5.4.3.3). Catalysed by beta-lysine 5,6-aminomutase alpha subunit: kamD (CLOST_1379); beta-lysine 5,6-aminomutase beta subunit: kamE (CLOST_1378).
* (3S,5S)-3,5-Diaminohexanoate <=> (S)-5-Amino-3-oxohexanoic acid. (3S,5S)-3,5-Diaminohexanoate + H2O + NAD+ <=> (S)-5-Amino-3-oxohexanoic acid + Ammonia + NADH + H+ (R03349, EC 1.4.1.11). Catalysed by L-erythro-3,5-diaminohexanoate dehydrogenase: kdd (CLOST_1383).
* (S)-5-Amino-3-oxohexanoic acid <=> L-3-Aminobutyryl-CoA. (S)-5-Amino-3-oxohexanoic acid + Acetyl-CoA <=> L-3-Aminobutyryl-CoA + Acetoacetate (R10564, EC 2.3.1.247). Catalysed by 3-keto-5-aminohexanoate cleavage enzyme: CLOST_0198, kce (CLOST_1384).
* L-3-Aminobutyryl-CoA <=> Crotonoyl-CoA. L-3-Aminobutyryl-CoA <=> Crotonoyl-CoA + Ammonia (R03030, EC 4.3.1.14). Catalysed by 3-aminobutyryl-CoA ammonia-lyase: kal (CLOST_1385).
* 5-Aminopentanoate <=> D-Proline (R02825, EC 1.21.4.1, 1.4.1.12). Catalysed by D-proline reductase (dithiol) PrdA: prdA (CLOST_2234); D-proline reductase (dithiol) PrdB: pdrB (CLOST_2232); 2,4-diaminopentanoate dehydrogenase: ord (CLOST_1294).
* Glutaconyl-1-CoA <=> Crotonoyl-CoA. Glutaconyl-1-CoA <=> Crotonoyl-CoA + CO2 (R03028, EC 1.3.8.6, 7.2.4.5). Catalysed by carboxybiotin decarboxylase: oadB.
* D-Lysine <=> (2R,5S)-2,5-Diaminohexanoate (R02852, EC 5.4.3.3). Catalysed by beta-lysine 5,6-aminomutase alpha subunit: kamD; beta-lysine 5,6-aminomutase beta subunit: kamE.
* (2R,5S)-2,5-Diaminohexanoate <=> 2-Amino-5-oxohexanoate. (2R,5S)-2,5-Diaminohexanoate + H2O + NAD+ <=> 2-Amino-5-oxohexanoate + Ammonia + NADH + H+ (R04687, EC 1.4.1.12). Catalysed by 2,4-diaminopentanoate dehydrogenase: ord.
* (2R,5S)-2,5-Diaminohexanoate <=> 2-Amino-5-oxohexanoate. (2R,5S)-2,5-Diaminohexanoate + H2O + NADP+ <=> 2-Amino-5-oxohexanoate + Ammonia + NADPH + H+ (R04688, EC 1.4.1.12). Catalysed by 2,4-diaminopentanoate dehydrogenase: ord.
* D-Serine <=> Pyruvate. D-Serine <=> Pyruvate + Ammonia (R00221, EC 4.3.1.18). Catalysed by D-serine dehydratase: dsdA (CLOST_0506).
* L-Serine <=> Dehydroalanine. L-Serine <=> Dehydroalanine + H2O (R00590, EC 4.3.1.17). Catalysed by L-serine dehydratase: sdaAA, sdhB.
* L-Serine <=> 5,10-Methylenetetrahydromethanopterin. L-Serine + 5,6,7,8-Tetrahydromethanopterin <=> 5,10-Methylenetetrahydromethanopterin + Glycine + H2O (R09099, EC 2.1.2.1). Catalysed by glycine hydroxymethyltransferase: glyA.
* Uroporphyrinogen I <=> Coproporphyrinogen I. Uroporphyrinogen I <=> Coproporphyrinogen I + 4 CO2 (R04972, EC 4.1.1.37). Catalysed by uroporphyrinogen decarboxylase: CLOST_0078, CLOST_0082, CLOST_0092.
* Hydroxyproline <=> L-1-Pyrroline-3-hydroxy-5-carboxylate. Hydroxyproline + NAD+ <=> L-1-Pyrroline-3-hydroxy-5-carboxylate + NADH + H+ (R03291, EC 1.5.1.2). Catalysed by pyrroline-5-carboxylate reductase: proC.
* Hydroxyproline <=> L-1-Pyrroline-3-hydroxy-5-carboxylate. Hydroxyproline + NADP+ <=> L-1-Pyrroline-3-hydroxy-5-carboxylate + NADPH + H+ (R03293, EC 1.5.1.2). Catalysed by pyrroline-5-carboxylate reductase: proC.
* L-Proline <=> D-Proline (R01255, EC 5.1.1.4). Catalysed by proline racemase: prdF (CLOST_2228).
* alpha-D-Ribose 1-phosphate <=> D-Ribose 5-phosphate (R01057, EC 5.4.2.2). Catalysed by phosphoglucomutase: CLOST_1665.
* UMP <=> UTP. UTP + H2O <=> UMP + Diphosphate (R00662, EC 3.6.1.-). Catalysed by nucleoside triphosphate pyrophosphatase: yhdE.
* UMP <=> Uridine. UMP + H2O <=> Uridine + Orthophosphate (R00963, EC 3.1.3.5). Catalysed by 5'/3'-nucleotidase: SurE; 5'-nucleotidase / UDP-sugar diphosphatase: CLOST_0281.
* UMP <=> Uracil. UMP + Diphosphate <=> Uracil + 5-Phospho-alpha-D-ribose 1-diphosphate (R00966, EC 2.4.2.9). Catalysed by uracil phosphoribosyltransferase: upp (CLOST_2128); pyrimidine operon attenuation protein / uracil phosphoribosyltransferase: pyrR (CLOST_1869).
* UMP <=> Uridine. UTP + Uridine <=> UDP + UMP (R00967). Catalysed by uridine kinase: CLOST_1095, udk.
* UMP <=> Uridine. GTP + Uridine <=> GDP + UMP (R00968, EC 2.7.1.48). Catalysed by uridine kinase: CLOST_1095, udk.
* UMP <=> Uridine. ITP + Uridine <=> IDP + UMP (R00970). Catalysed by uridine kinase: CLOST_1095, udk.
* UMP <=> Uridine. dGTP + Uridine <=> dGDP + UMP (R01880). Catalysed by uridine kinase: CLOST_1095, udk.
* UMP <=> Uridine. dTTP + Uridine <=> dTDP + UMP (R02097). Catalysed by uridine kinase: CLOST_1095, udk.
* UMP <=> Uridine. dCTP + Uridine <=> dCDP + UMP (R02327). Catalysed by uridine kinase: CLOST_1095, udk.
* UMP <=> Uridine. dUTP + Uridine <=> dUDP + UMP (R02332). Catalysed by uridine kinase: CLOST_1095, udk.
* Thiamin diphosphate <=> Thiamin monophosphate. Thiamin diphosphate + H2O <=> Thiamin monophosphate + Orthophosphate (R00615, EC 3.6.1.-). Catalysed by ribosome biogenesis GTPase / thiamine phosphate phosphatase: engC.
* Thiamin diphosphate <=> Thiamin triphosphate. Thiamin diphosphate + ADP <=> Thiamin triphosphate + AMP (R11319, EC 2.7.4.3). Catalysed by adenylate kinase: adk.
* Inositol 1-phosphate <=> myo-Inositol. Inositol 1-phosphate + H2O <=> myo-Inositol + Orthophosphate (R01185, EC 3.1.3.25). Catalysed by myo-inositol-1(or 4)-monophosphatase: CLOST_1087.
* meso-2,6-Diaminoheptanedioate <=> UDP-N-acetylmuramoyl-L-alanyl-gamma-D-glutamyl-meso-2,6-diaminopimelate. ATP + UDP-N-acetylmuramoyl-L-alanyl-D-glutamate + meso-2,6-Diaminoheptanedioate <=> ADP + Orthophosphate + UDP-N-acetylmuramoyl-L-alanyl-gamma-D-glutamyl-meso-2,6-diaminopimelate (R02788, EC 6.3.2.13). Catalysed by UDP-N-acetylmuramoyl-L-alanyl-D-glutamate--2,6-diaminopimelate ligase: CLOST_1592.
* UDP-N-acetylmuramoyl-L-alanyl-gamma-D-glutamyl-meso-2,6-diaminopimelate <=> UDP-N-acetylmuramoyl-L-alanyl-D-glutamyl-6-carboxy-L-lysyl-D-alanyl-D-alanine. ATP + UDP-N-acetylmuramoyl-L-alanyl-gamma-D-glutamyl-meso-2,6-diaminopimelate + D-Alanyl-D-alanine <=> ADP + Orthophosphate + UDP-N-acetylmuramoyl-L-alanyl-D-glutamyl-6-carboxy-L-lysyl-D-alanyl-D-alanine (R04617, EC 6.3.2.10). Catalysed by UDP-N-acetylmuramoyl-tripeptide--D-alanyl-D-alanine ligase: murF (CLOST_1899).
* UDP-N-acetylmuramoyl-L-alanyl-D-glutamyl-6-carboxy-L-lysyl-D-alanyl-D-alanine <=> Undecaprenyl-diphospho-N-acetylmuramoyl-L-alanyl-D-glutamyl-meso-2,6-diaminopimeloyl-D-alanyl-D-alanine. UDP-N-acetylmuramoyl-L-alanyl-D-glutamyl-6-carboxy-L-lysyl-D-alanyl-D-alanine + di-trans,poly-cis-Undecaprenyl phosphate <=> UMP + Undecaprenyl-diphospho-N-acetylmuramoyl-L-alanyl-D-glutamyl-meso-2,6-diaminopimeloyl-D-alanyl-D-alanine (R05630, EC 2.7.8.13). Catalysed by phospho-N-acetylmuramoyl-pentapeptide-transferase: CLOST_1336, mraY (CLOST_1898).
